Cardiolipin Biosynthesis CL(18:2(9Z,12Z)/18:1(9Z)/16:1(9Z)/16:1(9Z)) (PW300818)

Organism: Mus musculus
Category: Metabolic
Propagated by homology from PW219107

Reactions among these elements
1. Dihydroxyacetone phosphate + NADH => Glycerol 3-phosphate + NAD; catalysed by Glycerol-3-phosphate dehydrogenase [NAD(+)], cytoplasmic (Gpd1)
2. Linoleoyl-CoA + Glycerol 3-phosphate => Coenzyme A + LysoPA(18:2(9Z,12Z)/0:0); catalysed by Glycerol-3-phosphate acyltransferase (Gpam), glycerol-3-phosphate acyltransferase
3. LysoPA(18:2(9Z,12Z)/0:0) + Oleoyl-CoA => PA(18:2(9Z,12Z)/18:1(9Z)) + Coenzyme A; catalysed by 1-Acyl-sn-glycerol-3-phosphate acyltransferase epsilon (Agpat5)
4. Cytidine triphosphate + PA(18:2(9Z,12Z)/18:1(9Z)) => Pyrophosphate + CDP-DG(18:2(9Z,12Z)/18:1(9Z)); catalysed by Phosphatidate cytidylyltransferase 2 (Cds2)
5. CDP-DG(18:2(9Z,12Z)/18:1(9Z)) + Glycerol 3-phosphate => PGP(18:2(9Z,12Z)/18:1(9Z)) + Cytidine monophosphate; catalysed by CDP-diacylglycerol--glycerol-3-phosphate 3-phosphatidyltransferase, mitochondrial (Pgs1)

Proteins
Glycerol-3-phosphate dehydrogenase [NAD(+)], cytoplasmic (Gpd1, P13707); Glycerol-3-phosphate dehydrogenase [NAD(+)], cytoplasmic (Gpd1, Q5DTS5); 1-Acyl-sn-glycerol-3-phosphate acyltransferase epsilon (Agpat5, Q9D1E8); 1-acyl-sn-glycerol-3-phosphate acyltransferase epsilon (Agpat5, Q8CGN6); Phosphatidate cytidylyltransferase 2 (Cds2, Q99L43); Phosphatidate cytidylyltransferase 2 (Cds2, Q6NSU1); CDP-diacylglycerol--glycerol-3-phosphate 3-phosphatidyltransferase, mitochondrial (Pgs1, Q8BHF7); CDP-diacylglycerol--glycerol-3-phosphate 3-phosphatidyltransferase, mitochondrial (Pgs1, Q8R4R7); Phosphatidylglycerophosphatase and protein-tyrosine phosphatase 1 (Ptpmt1, Q66GT5); Phosphatidylglycerophosphatase and protein-tyrosine phosphatase 1 (Ptpmt1, Q9D622); Glycerol-3-phosphate acyltransferase; Cardiolipin synthase

Genes in the diagram
Gpam, Crls1

Metabolites
CDP-DG(16:1(9Z)/16:1(9Z)); CDP-DG(18:2(9Z,12Z)/18:1(9Z)); Coenzyme A; Cytidine monophosphate; Cytidine triphosphate; Dihydroxyacetone phosphate; Glycerol 3-phosphate; Hydrogen Ion; Linoleoyl-CoA; LysoPA(18:2(9Z,12Z)/0:0); NAD; NADH; Oleoyl-CoA; PA(18:2(9Z,12Z)/18:1(9Z)); PG(16:0/16:0); PGP(18:2(9Z,12Z)/18:1(9Z)); Phosphate; Pyrophosphate; Water

Summary
Cardiolipin (CL) is an important component of the inner mitochondrial membrane where it constitutes about 20% of the total lipid composition. It is essential for the optimal function of numerous enzymes that are involved in mitochondrial energy metabolism (Wikipedia). Cardiolipin biosynthesis occurs mainly in the mitochondria, but there also exists an alternative synthesis route for CDP-diacylglycerol that takes place in the endoplasmic reticulum. This second route may supplement this pathway. All membrane-localized enzymes are coloured dark green in the image. First, dihydroxyacetone phosphate (or glycerone phosphate) from glycolysis is used by the cytosolic enzyme glycerol-3-phosphate dehydrogenase [NAD(+)] to synthesize sn-glycerol 3-phosphate. Second, the mitochondrial outer membrane enzyme glycerol-3-phosphate acyltransferase esterifies an acyl-group to the sn-1 position of sn-glycerol 3-phosphate to form 1-acyl-sn-glycerol 3-phosphate (lysophosphatidic acid or LPA). Third, the enzyme 1-acyl-sn-glycerol-3-phosphate acyltransferase converts LPA into phosphatidic acid (PA or 1,2-diacyl-sn-glycerol 3-phosphate) by esterifying an acyl-group to the sn-2 position of the glycerol backbone. PA is then transferred to the inner mitochondrial membrane to continue cardiolipin synthesis. Fourth, magnesium-dependent phosphatidate cytidylyltransferase catalyzes the conversion of PA into CDP-diacylglycerol. Fifth, CDP-diacylglycerol--glycerol-3-phosphate 3-phosphatidyltransferase synthesizes phosphatidylglycerophosphate (PGP). Sixth, phosphatidylglycerophosphatase and protein-tyrosine phosphatase dephosphorylates PGP to form phosphatidylglycerol (PG). Last, cardiolipin synthase catalyzes the synthesis of cardiolipin by transferring a phosphatidyl group from a second CDP-diacylglycerol to PG. It requires a divalent metal cation cofactor.